Cardiolipin Biosynthesis CL(i-12:0/i-16:0/i-19:0/i-16:0) (SMP0052597, PW053505)

Organism: Homo sapiens
Category: Disease

Summary:
Cardiolipin (CL) is an important component of the inner mitochondrial membrane where it constitutes about 20% of the total lipid composition. It is essential for the optimal function of numerous enzymes that are involved in mitochondrial energy metabolism. (Wikipedia) Cardiolipin biosynthesis occurs mainly in the mitochondria, but there also exists an alternative synthesis route for CDP-diacylglycerol that takes place in the endoplasmic reticulum. This second route may supplement this pathway. All membrane-localized enzymes are coloured dark green in the image. First, dihydroxyacetone phosphate (or glycerone phosphate) from glycolysis is used by the cytosolic enzyme glycerol-3-phosphate dehydrogenase [NAD(+)] to synthesize sn-glycerol 3-phosphate. Second, the mitochondrial outer membrane enzyme glycerol-3-phosphate acyltransferase esterifies an acyl-group to the sn-1 position of sn-glycerol 3-phosphate to form 1-acyl-sn-glycerol 3-phosphate (lysophosphatidic acid or LPA). Third, the enzyme 1-acyl-sn-glycerol-3-phosphate acyltransferase converts LPA into phosphatidic acid (PA or 1,2-diacyl-sn-glycerol 3-phosphate) by esterifying an acyl-group to the sn-2 position of the glycerol backbone. PA is then transferred to the inner mitochondrial membrane to continue cardiolipin synthesis. Fourth, magnesium-dependent phosphatidate cytidylyltransferase catalyzes the conversion of PA into CDP-diacylglycerol. Fifth, CDP-diacylglycerol--glycerol-3-phosphate 3-phosphatidyltransferase synthesizes phosphatidylglycerophosphate (PGP). Sixth, phosphatidylglycerophosphatase and protein-tyrosine phosphatase dephosphorylates PGP to form phosphatidylglycerol (PG). Last, cardiolipin synthase catalyzes the synthesis of cardiolipin by transferring a phosphatidyl group from a second CDP-diacylglycerol to PG. It requires a divalent metal cation cofactor. Newly synthesized cardiolipins undergo remodeling, a process carried out by the enzyme tafazzin. A mutated tafazzin gene disrupts this post-synthetic remodeling and causes Barth syndrome (BTHS), an X-linked human disease (PMID: 16973164). BTHS patients seem to lack acyl specificity and consequently, many potential cardiolipin species can exist (PMID: 16226238).

Reactions and transport:
1. NADH + Dihydroxyacetone phosphate + Hydrogen Ion => NAD + Glycerol 3-phosphate; catalyst: Glycerol-3-phosphate dehydrogenase [NAD(+)], cytoplasmic (GPD1)
2. Isododecanoyl-CoA + Glycerol 3-phosphate => Coenzyme A + LPA(i-12:0/0:0); catalyst: Glycerol-3-phosphate acyltransferase 1, mitochondrial (GPAM)
3. LPA(i-12:0/0:0) + Isohexadecanoyl-CoA => Coenzyme A + PA(i-12:0/i-16:0); catalyst: 1-acyl-sn-glycerol-3-phosphate acyltransferase epsilon (AGPAT5)
4. Cytidine triphosphate + PA(i-12:0/i-16:0) => CDP-DG(i-12:0/i-16:0) + Pyrophosphate; catalyst: Phosphatidate cytidylyltransferase 2 (CDS2); EC 2.7.7.41
5. CDP-DG(i-12:0/i-16:0) + Glycerol 3-phosphate => Cytidine monophosphate + PGP(i-12:0/i-16:0); catalyst: CDP-diacylglycerol--glycerol-3-phosphate 3-phosphatidyltransferase, mitochondrial (PGS1); EC 2.7.8.5
6. Water + PGP(i-12:0/i-16:0) => PG(i-12:0/i-16:0) + Phosphate; catalyst: Phosphatidylglycerophosphatase and protein-tyrosine phosphatase 1 (PTPMT1)
7. CDP-DG(i-19:0/i-16:0) + PG(i-12:0/i-16:0) => Cytidine monophosphate + CL(i-12:0/i-16:0/i-19:0/i-16:0); catalyst: Cardiolipin synthase (CRLS1)

Linked pathways:
Glycolysis via Dihydroxyacetone phosphate

Proteins:
Phosphatidate cytidylyltransferase 2 (CDS2, O95674); Cardiolipin synthase (CRLS1, Q9UJA2); CDP-diacylglycerol--glycerol-3-phosphate 3-phosphatidyltransferase, mitochondrial (PGS1, Q32NB8); Glycerol-3-phosphate acyltransferase 1, mitochondrial (GPAM, Q9HCL2); Glycerol-3-phosphate dehydrogenase [NAD(+)], cytoplasmic (GPD1, P21695); Phosphatidylglycerophosphatase and protein-tyrosine phosphatase 1 (PTPMT1, Q8WUK0); 1-acyl-sn-glycerol-3-phosphate acyltransferase epsilon (AGPAT5, Q9NUQ2)

Metabolites:
CDP-DG(i-12:0/i-16:0); CDP-DG(i-19:0/i-16:0); CL(i-12:0/i-16:0/i-19:0/i-16:0); Coenzyme A; Cytidine monophosphate; Cytidine triphosphate; Dihydroxyacetone phosphate; Glycerol 3-phosphate; Hydrogen Ion; Isododecanoyl-CoA; Isohexadecanoyl-CoA; LPA(i-12:0/0:0); NAD; NADH; PA(i-12:0/i-16:0); PG(i-12:0/i-16:0); PGP(i-12:0/i-16:0); Phosphate; Pyrophosphate; Water

References:
PMID 16678169, PMID 21173190, PMID 22409430, PMID 18238778, PMID 16460752, PMID 24549054, PMID 7772607, PMID 14702039, PMID 17974005